1496.2542.PATRIC.KEGGprot.bhi (csbl/cdifficile_diet_interactions): Cyanoamino acid metabolism
Organism: an organism or community that the file does not name
5 reactions and 6 genes.
The model file names no subsystems; reactions are grouped by the subsystem or pathway that their identifiers have in BiGG, VMH, KEGG or MetaCyc, so a group may be only a fragment of its pathway.
Gene identifiers with a prefix, such as lrs:PX52LOC_04805, appear to be sequence matches in KEGG and can belong to other species.

- alpha-Aminopropiononitrile + 2 H2O + H+ <-> NH3 + D-Alanine in the cytosol. alpha-Aminopropiononitrile aminohydrolase (EC 3.5.5.1), encoded by lrs:PX52LOC_04805 or cdc:CD196_2686.
- 4-Amino-4-cyanobutanoic acid + 2 H2O <-> D-Glutamate + NH3 in the cytosol. gamma-Amino-gamma-cyanobutanoate aminohydrolase (EC 3.5.5.1), encoded by lrs:PX52LOC_04805 or cdc:CD196_2686.
- L-3-Cyanoalanine + L-Glutamate <-> gamma-Glutamyl-beta-cyanoalanine + H2O in the cytosol. (5-Glutamyl)-peptide:amino-acid 5-glutamyltransferase (EC 2.3.2.2), encoded by hpaz:K756_11830 or cdf:CD630_15340.
- H2O + (R)-Prunasin <-> Mandelonitrile + ALPHA-D-GLUCOSE in the cytosol. (R)-Prunasin beta-D-glucohydrolase (EC 3.2.1.118), encoded by now:GBF35_11770 or noa:BKM31_32915.
- (R)-Prunasin + ALPHA-D-GLUCOSE <-> (R)-Amygdalin + H2O in the cytosol. amygdalin beta-glucosidase (EC 3.2.1.117), encoded by now:GBF35_11770 or noa:BKM31_32915.